# Cardiolipin Biosynthesis CL(12:0/16:1(9Z)/18:0/18:1(9Z)) (SMP0006647, PW007445)

Organism: Saccharomyces cerevisiae
Category: Metabolite Pathway / Metabolic

## Description
The biosynthesis of cardiolipin (CL) begins in the endoplasmic reticulum. Glycerone phosphate interacts with an NADPH resulting in the release of NADP and glycerol 3-phosphate. Glycerol 3-phosphate reacts with glycerol-3-phosphate O-acyltransferase resulting in the release of 1-acyl-sn-glycerol 3-phosphate (lysophosphatidic acid or LysoPA). The resulting compound reacts with an acyl-CoA via lysophosphatidate acyltransferase, resulting in the release of a phosphatidic acid (PA or 1,2-diacyl-sn-glycerol 3-phosphate). Phosphatidic acid is transported to the mitochondrial outer membrane. Once in, it gets transported into the mitochondrial inner membrane. The phosphatidic acid reacts with cytidine triphosphate through a phosphatidate cytidyltransferase resulting in the release of a CDP-diacylglycerol (CDP-DG). The resulting compound reacts with a glycerol 3-phosphate through a CDP-diacylglycerol-glycerol-3-phosphate 3-phosphatidyltransferase resulting in the release of cytidine monophosphate and phosphatidylglycerophosphate (PGP). PGP reacts with phosphatidylglycerophosphatase GEP4 resulting in the release of phosphatidylglycerol (PG). PG reacts with a CDP-DG through a cardiolipin synthase resulting in the release of CL and cytidine monophosphate. Cardiolipin remodelling begins with the removal of an acyl chain to form 1-monolysocardiolipin (1-MLCL) via the lipase Cld1p. This is followed by the enzyme Taz1p transferring an acyl chain from a phospholipid (e.g. phosphatidylcholine) to reform cardiolipin.

## Steps
1. Hydrogen Ion + Glycerone phosphate + NADPH => NADP + Glycerol 3-phosphate
2. (2E)-Hexadecenoyl-CoA + Glycerol 3-phosphate => Coenzyme A + 1-palmitoylglycerol 3-phosphate; enzyme: Glycerol-3-phosphate O-acyltransferase (GPT2, SCT1)
3. Palmityl-CoA + 1-palmitoylglycerol 3-phosphate => Coenzyme A + PA(12:0/16:1(9Z)); enzyme: oleoyl-CoA: lysophosphatidate acyltransferase (LOA1, ALE1, TGL4, SLC1, TGL5)
4. Transport: PA(12:0/16:1(9Z)) [Endoplasmic Reticulum] => PA(12:0/16:1(9Z)) [Mitochondrial Outer Membrane]; transporter: ERMES COMPLEX (MMM1, MDM12, MDM10, MDM34)
5. Transport: PA(12:0/16:1(9Z)) [Mitochondrial Outer Membrane] => PA(12:0/16:1(9Z)) [Inner Membrane]; transporter: Ups1/Mdm35p heterodimer (UPS1, MDM35)
6. PA(12:0/16:1(9Z)) + Cytidine triphosphate + Hydrogen Ion => CDP-DG(12:0/16:1(9Z)) + Pyrophosphate; enzyme: Phosphatidate cytidylyltransferase (CDS1, TAM41); EC 2.7.7.41
7. CDP-DG(12:0/16:1(9Z)) + Glycerol 3-phosphate => Cytidine monophosphate + PGP(16:0/16:0) + Hydrogen Ion; enzyme: CDP-diacylglycerol--glycerol-3-phosphate 3-phosphatidyltransferase (PGS1); EC 2.7.8.5
8. Water + PGP(16:0/16:0) => PG(16:0/16:0) + Phosphate; enzyme: Phosphatidylglycerophosphatase GEP4, mitochondrial (GEP4); EC 3.1.3.27
9. PG(16:0/16:0) + CDP-DG(18:0/18:1(9Z)) => Cytidine monophosphate + CL(12:0/16:1(9Z)/18:0/18:1(9Z)) + Hydrogen Ion; enzyme: Cardiolipin synthase (CMP-forming) (CRD1); EC 2.7.8.41
10. CL(12:0/16:1(9Z)/18:0/18:1(9Z)) => CL(12:0/16:1(9Z)/18:0/18:1(9Z)) (the change is not specified)
11. CL(12:0/16:1(9Z)/18:0/18:1(9Z)) => 1-MLCL(0:0/12:0/16:1(9Z)/18:0); enzyme: lipase Cldp1 (CENPK1137D_3078)
12. 1-MLCL(0:0/12:0/16:1(9Z)/18:0) => 2-MLCL(12:0/16:1(9Z)/18:0/0:0)
13. 2-MLCL(12:0/16:1(9Z)/18:0/0:0) => 2-MLCL(12:0/16:1(9Z)/18:0/0:0) (the change is not specified)
14. 2-MLCL(12:0/16:1(9Z)/18:0/0:0) => CL(12:0/16:1(9Z)/18:0/18:1(9Z)); enzyme: transacylase Taz1p (CENPK1137D_1833)

## Proteins
Glycerol-3-phosphate O-acyltransferase 2 (GPT2, P36148); Glycerol-3-phosphate O-acyltransferase 1 (SCT1, P32784); acyl-CoA:lyso-phospholipid acyltransferase (ALE1, Q08548); Probable 1-acyl-sn-glycerol-3-phosphate acyltransferase (SLC1, P33333); Lipase 4 (TGL4, P36165); Lysophosphatidic acid:oleoyl-CoA acyltransferase 1 (LOA1, Q06508); Lipase 5 (TGL5, Q12043); CDP-diacylglycerol--glycerol-3-phosphate 3-phosphatidyltransferase (PGS1, P25578); Phosphatidate cytidylyltransferase, mitochondrial (TAM41, P53230); Phosphatidylglycerophosphatase GEP4, mitochondrial (GEP4, P38812); Protein UPS1, mitochondrial (UPS1, Q05776); Mitochondrial distribution and morphology protein 34 (MDM34, P53083); Phosphatidate cytidylyltransferase (CDS1, P38221); Mitochondrial distribution and morphology protein 35 (MDM35, O60200); Maintenance of mitochondrial morphology protein 1 (MMM1, P41800); Mitochondrial distribution and morphology protein 10 (MDM10, P18409); Mitochondrial distribution and morphology protein 12 (MDM12, Q92328); Cardiolipin synthase (CMP-forming) (CRD1, Q07560); lipase Cldp1 (CENPK1137D_3078, N1P9W4); transacylase Taz1p (CENPK1137D_1833, N1NWI7)

## Metabolites
(2E)-Hexadecenoyl-CoA; 1-MLCL(0:0/12:0/16:1(9Z)/18:0); 1-palmitoylglycerol 3-phosphate; 2-MLCL(12:0/16:1(9Z)/18:0/0:0); CDP-DG(12:0/16:1(9Z)); CDP-DG(18:0/18:1(9Z)); CL(12:0/16:1(9Z)/18:0/18:1(9Z)); Coenzyme A; Cytidine monophosphate; Cytidine triphosphate; Glycerol 3-phosphate; Glycerone phosphate; Hydrogen Ion; NADP; NADPH; PA(12:0/16:1(9Z)); PG(16:0/16:0); PGP(16:0/16:0); Palmityl-CoA; Phosphate; Pyrophosphate; Water

## References
PMID 8196651, PMID 7961476, PMID 15210723, PMID 7476212, PMID 8789261, PMID 9169874, PMID 11544256, PMID 8196765, PMID 24374639, PMID 7608137, PMID 1332308, PMID 8972579, PMID 8203164